S10_minglc_871_04-11-2021 (andreas-wagner-uzh/community-assembly-2022): Glycerophospholipid metabolism
Organism: an organism or community that the file does not name
6 reactions.
The model file names no subsystems; reactions are grouped by the subsystem or pathway that their identifiers have in BiGG, VMH, KEGG or MetaCyc, so a group may be only a fragment of its pathway.

1. sn-Glycerol-3-phosphate:oxygen 2-oxidoreductase (R00846)
   O2 + Glycerol-3-phosphate <=> H2O2 + Glycerone-phosphate  (cytosol)

2. sn-Glycerol-3-phosphate:NAD+ 2-oxidoreductase (R00842)
   NAD + Glycerol-3-phosphate <=> NADH + H+ + Glycerone-phosphate  (cytosol)

3. AraM (R05680)
   NADP + DL-Glyceryl 1-phosphate <=> NADPH + H+ + Glycerone-phosphate  (cytosol)

4. sn-Glycerol-3-phosphate:(acceptor) 2-oxidoreductase (R00848)
   FAD + Glycerol-3-phosphate <=> Glycerone-phosphate + fadh2  (cytosol)

5. Ethanolamine ammonia-lyase (R00749)
   etha <=> NH3 + Acetaldehyde  (cytosol)

6. Phosphocholine phosphohydrolase (R06871)
   H2O + Phosphocholine => Phosphate + chol  (cytosol)